Path2Models BMID000000141353: D-Glutamine and D-glutamate metabolism
Organism: Saccharomyces cerevisiae (strain ATCC 204508 / S288c)
3 reactions and 8 genes.
The model assigns no subsystems; reactions are grouped by the KEGG pathway of their KEGG reaction, so a group may be only a fragment of its pathway. Arrows are two-way because the pipeline did not curate directions.

1. L-Glutamine amidohydrolase, EC 1.4.1.13, 1.4.7.1, 3.5.1.2, 3.5.1.38, 4.3.3.6, 6.3.5.4, 6.3.5.5
   H2O + L-glutamine zwitterion <=> NH4(+) + L-glutamate  (intracellular)
   Genes: GLN1

2. L-glutamate:NAD+ oxidoreductase (deaminating), EC 1.4.1.2, 1.4.1.3, 1.4.1.4
   H2O + NAD(+) + L-glutamate <=> H(+) + NADH(2-) + NH4(+) + 2-oxoglutarate  (intracellular)
   Genes: GDH2 or GDH3 or GDH1 or GLT1 or MetaCyc_YDL215C_MONOMER

3. L-Glutamate:NADP+ oxidoreductase (deaminating), EC 1.4.1.13, 1.4.1.2, 1.4.1.3, 1.4.1.4
   H2O + NADP(+) + L-glutamate <=> H(+) + NH4(+) + 2-oxoglutarate + NADPH  (intracellular)
   Genes: GDH3 or GDH1 or GLT1 or GDH2 or MetaCyc_YOR375C_MONOMER or MetaCyc_YAL062W_MONOMER

Genes: GDH2, GDH3, GDH1, GLT1, MetaCyc_YDL215C_MONOMER, MetaCyc_YOR375C_MONOMER, MetaCyc_YAL062W_MONOMER, GLN1